A KEGG organism pathway
Organism: Streptococcus lutetiensis (Prokaryotes > Bacteria > Bacilli > Streptococcus)
Projected from a reference pathway through KEGG orthologs, so not all of it need apply to this organism.

## Reaction sequence 1
(1) Pyruvate => (S)-2-Acetolactate. (S)-2-Acetolactate + CO2 <=> 2 Pyruvate (R00226, EC 2.2.1.6). Catalysed by acetolactate synthase I/II/III large subunit: KE3_0256, KE3_0725; acetolactate synthase I/III small subunit: KE3_0257.
(2) (S)-2-Acetolactate <=> 3-Hydroxy-3-methyl-2-oxobutanoic acid (R05071, EC 1.1.1.86). Catalysed by ketol-acid reductoisomerase: KE3_0258.
(3) 3-Hydroxy-3-methyl-2-oxobutanoic acid => (R)-2,3-Dihydroxy-3-methylbutanoate. (R)-2,3-Dihydroxy-3-methylbutanoate + NADP+ <=> 3-Hydroxy-3-methyl-2-oxobutanoic acid + NADPH + H+ (R04440, EC 1.1.1.86). Catalysed by ketol-acid reductoisomerase: KE3_0258.
Alternative to steps 2-3: (S)-2-Acetolactate => (R)-2,3-Dihydroxy-3-methylbutanoate. (R)-2,3-Dihydroxy-3-methylbutanoate + NADP+ <=> (S)-2-Acetolactate + NADPH + H+ (R04439, EC 1.1.1.86). Catalysed by ketol-acid reductoisomerase: KE3_0258.
(4) (R)-2,3-Dihydroxy-3-methylbutanoate => 3-Methyl-2-oxobutanoic acid. (R)-2,3-Dihydroxy-3-methylbutanoate <=> 3-Methyl-2-oxobutanoic acid + H2O (R04441, EC 4.2.1.9). Catalysed by dihydroxy-acid dehydratase: KE3_0255.
(5) 3-Methyl-2-oxobutanoic acid <=> L-Valine. L-Valine + 2-Oxoglutarate <=> 3-Methyl-2-oxobutanoic acid + L-Glutamate (R01214, EC 2.6.1.42). Catalysed by branched-chain amino acid aminotransferase: KE3_0806.
(6) New starting compound: 2-Oxobutanoate => (S)-2-Aceto-2-hydroxybutanoate. Pyruvate + 2-Oxobutanoate <=> (S)-2-Aceto-2-hydroxybutanoate + CO2 (R08648, EC 2.2.1.6). Catalysed by acetolactate synthase I/II/III large subunit: KE3_0256, KE3_0725; acetolactate synthase I/III small subunit: KE3_0257.
(7) (S)-2-Aceto-2-hydroxybutanoate <=> (R)-3-Hydroxy-3-methyl-2-oxopentanoate (R05069, EC 1.1.1.86). Catalysed by ketol-acid reductoisomerase: KE3_0258.
(8) (R)-3-Hydroxy-3-methyl-2-oxopentanoate => (R)-2,3-Dihydroxy-3-methylpentanoate. (R)-2,3-Dihydroxy-3-methylpentanoate + NADP+ <=> (R)-3-Hydroxy-3-methyl-2-oxopentanoate + NADPH + H+ (R05068, EC 1.1.1.86). Catalysed by ketol-acid reductoisomerase: KE3_0258.
(9) (R)-2,3-Dihydroxy-3-methylpentanoate => (S)-3-Methyl-2-oxopentanoic acid. (R)-2,3-Dihydroxy-3-methylpentanoate <=> (S)-3-Methyl-2-oxopentanoic acid + H2O (R05070, EC 4.2.1.9). Catalysed by dihydroxy-acid dehydratase: KE3_0255.
(10) (S)-3-Methyl-2-oxopentanoic acid <=> L-Isoleucine. L-Isoleucine + 2-Oxoglutarate <=> (S)-3-Methyl-2-oxopentanoic acid + L-Glutamate (R02199, EC 2.6.1.42). Catalysed by branched-chain amino acid aminotransferase: KE3_0806.

## Reaction sequence 2
(1) Oxaloacetate + Acetyl-CoA => Citrate. Citrate + CoA <=> Acetyl-CoA + H2O + Oxaloacetate (R00351, EC 2.3.3.5). Catalysed by 2-methylcitrate synthase: KE3_0654.
(2) Citrate => Isocitrate. Citrate <=> cis-Aconitate + H2O (R01325, EC 4.2.1.3). Catalysed by aconitate hydratase A / 2-methylisocitrate dehydratase: KE3_0653. Then: Isocitrate <=> cis-Aconitate + H2O (R01900, EC 4.2.1.3). Catalysed by aconitate hydratase A / 2-methylisocitrate dehydratase: KE3_0653. Alternatively: Citrate <=> Isocitrate (R01324, EC 4.2.1.3). Catalysed by aconitate hydratase A / 2-methylisocitrate dehydratase: KE3_0653.
(3) Isocitrate => 2-Oxoglutarate. Isocitrate + NADP+ <=> Oxalosuccinate + NADPH + H+ (R01899, EC 1.1.1.42). Catalysed by isocitrate dehydrogenase: KE3_0655. Then: Oxalosuccinate <=> 2-Oxoglutarate + CO2 (R00268, EC 1.1.1.42). Catalysed by isocitrate dehydrogenase: KE3_0655. Alternatively: Isocitrate + NADP+ <=> 2-Oxoglutarate + CO2 + NADPH + H+ (R00267, EC 1.1.1.42). Catalysed by isocitrate dehydrogenase: KE3_0655.

## Reaction sequence 3
(1) L-Glutamate => N-Acetyl-L-glutamate. Acetyl-CoA + L-Glutamate <=> CoA + N-Acetyl-L-glutamate (R00259, EC 2.3.1.1). Catalysed by glutamate N-acetyltransferase / amino-acid N-acetyltransferase: KE3_0640.
(2) N-Acetyl-L-glutamate => N-Acetyl-L-glutamate 5-phosphate. ATP + N-Acetyl-L-glutamate <=> ADP + N-Acetyl-L-glutamate 5-phosphate (R02649, EC 2.7.2.8). Catalysed by acetylglutamate kinase: KE3_0641.
(3) N-Acetyl-L-glutamate 5-phosphate => N-Acetyl-L-glutamate 5-semialdehyde. N-Acetyl-L-glutamate 5-semialdehyde + Orthophosphate + NADP+ <=> N-Acetyl-L-glutamate 5-phosphate + NADPH + H+ (R03443, EC 1.2.1.38). Catalysed by N-acetyl-gamma-glutamyl-phosphate reductase: KE3_0639.
(4) N-Acetyl-L-glutamate 5-semialdehyde => N-Acetylornithine. N-Acetylornithine + 2-Oxoglutarate <=> N-Acetyl-L-glutamate 5-semialdehyde + L-Glutamate (R02283, EC 2.6.1.11). Catalysed by acetylornithine/N-succinyldiaminopimelate aminotransferase: KE3_0642.
(5) N-Acetylornithine => L-Ornithine. N-Acetylornithine + L-Glutamate <=> L-Ornithine + N-Acetyl-L-glutamate (R02282, EC 2.3.1.35). Catalysed by glutamate N-acetyltransferase / amino-acid N-acetyltransferase: KE3_0640.

## Reaction sequence 4
(1) 3-Methyl-2-oxobutanoic acid + Acetyl-CoA => alpha-Isopropylmalate. alpha-Isopropylmalate + CoA <=> Acetyl-CoA + 3-Methyl-2-oxobutanoic acid + H2O (R01213, EC 2.3.3.13). Catalysed by 2-isopropylmalate synthase: KE3_0663.
(2) alpha-Isopropylmalate => (2R,3S)-3-Isopropylmalate. alpha-Isopropylmalate <=> 2-Isopropylmaleate + H2O (R03968, EC 4.2.1.33). Catalysed by 3-isopropylmalate/(R)-2-methylmalate dehydratase large subunit: KE3_0666; 3-isopropylmalate/(R)-2-methylmalate dehydratase small subunit: KE3_0667. Then: (2R,3S)-3-Isopropylmalate <=> 2-Isopropylmaleate + H2O (R04001, EC 4.2.1.33). Catalysed by 3-isopropylmalate/(R)-2-methylmalate dehydratase large subunit: KE3_0666; 3-isopropylmalate/(R)-2-methylmalate dehydratase small subunit: KE3_0667.
(3) (2R,3S)-3-Isopropylmalate => 4-Methyl-2-oxopentanoate. (2R,3S)-3-Isopropylmalate + NAD+ <=> (2S)-2-Isopropyl-3-oxosuccinate + NADH + H+ (R04426, EC 1.1.1.85). Catalysed by 3-isopropylmalate dehydrogenase: KE3_0664. Then: 4-Methyl-2-oxopentanoate + CO2 <=> (2S)-2-Isopropyl-3-oxosuccinate (R01652). Non-enzymatic.

## Reaction sequence 5 (genes listed for only part of it)
(1) Pyruvate => (R)-2-Methylmalate. Reaction R07399. No gene is listed for this step.
(2) (R)-2-Methylmalate => 2-Methylmaleate. (R)-2-Methylmalate <=> 2-Methylmaleate + H2O (R03896, EC 4.2.1.35). Catalysed by 3-isopropylmalate/(R)-2-methylmalate dehydratase large subunit: KE3_0666; 3-isopropylmalate/(R)-2-methylmalate dehydratase small subunit: KE3_0667.
(3) 2-Methylmaleate => D-erythro-3-Methylmalate. 2-Methylmaleate + H2O <=> D-erythro-3-Methylmalate (R03898, EC 4.2.1.35). Catalysed by 3-isopropylmalate/(R)-2-methylmalate dehydratase large subunit: KE3_0666; 3-isopropylmalate/(R)-2-methylmalate dehydratase small subunit: KE3_0667.
(4) D-erythro-3-Methylmalate => 2-Oxobutanoate. 2-Oxobutanoate + CO2 + NADH + H+ <=> D-erythro-3-Methylmalate + NAD+ (R00994, EC 1.1.1.85). Catalysed by 3-isopropylmalate dehydrogenase: KE3_0664.

## Further reactions
L-Aspartate => 4-Phospho-L-aspartate. ATP + L-Aspartate <=> ADP + 4-Phospho-L-aspartate (R00480, EC 2.7.2.4). Catalysed by aspartate kinase: KE3_0384.
4-Phospho-L-aspartate => L-Aspartate 4-semialdehyde. L-Aspartate 4-semialdehyde + Orthophosphate + NADP+ <=> 4-Phospho-L-aspartate + NADPH + H+ (R02291, EC 1.2.1.11). Catalysed by aspartate-semialdehyde dehydrogenase: KE3_1039.
2-Oxoglutarate <=> L-Glutamate. L-Alanine + 2-Oxoglutarate <=> Pyruvate + L-Glutamate (R00258, EC 2.6.1.2). Catalysed by alanine-synthesizing transaminase: KE3_1730.
2-Oxoglutarate => Succinyl-CoA. 2-Oxoglutarate + CoA + NAD+ <=> Succinyl-CoA + CO2 + NADH + H+ (R08549, EC 1.2.1.105). Catalysed by dihydrolipoyl dehydrogenase: KE3_0913.
2-Oxoadipate => Glutaryl-CoA. 2-Oxoadipate + CoA + NAD+ <=> Glutaryl-CoA + CO2 + NADH + H+ (R01933, EC 1.2.1.-). Catalysed by dihydrolipoyl dehydrogenase: KE3_0913.
Pyruvate => Acetyl-CoA. Pyruvate + CoA + NAD+ <=> Acetyl-CoA + CO2 + NADH + H+ (R00209, EC 1.2.1.104). Catalysed by pyruvate dehydrogenase E1 component subunit alpha: KE3_0910; pyruvate dehydrogenase E1 component subunit beta: KE3_0911; dihydrolipoyl dehydrogenase: KE3_0913; pyruvate dehydrogenase E2 component (dihydrolipoyllysine-residue acetyltransferase): KE3_0912.
(S)-2-Acetolactate => (R)-Acetoin. (S)-2-Acetolactate <=> (R)-Acetoin + CO2 (R02948, EC 4.1.1.5). Catalysed by acetolactate decarboxylase: KE3_0726.
3-Methyl-2-oxobutanoic acid => 2-Methylpropanoyl-CoA. 3-Methyl-2-oxobutanoic acid + CoA + NAD+ <=> 2-Methylpropanoyl-CoA + CO2 + NADH + H+ (R01210, EC 1.2.1.25). Catalysed by dihydrolipoyl dehydrogenase: KE3_0913.
2-Oxobutanoate <=> (S)-2-Aminobutanoate. (S)-2-Aminobutanoate + 2-Oxoglutarate <=> 2-Oxobutanoate + L-Glutamate (R10991, EC 2.6.1.42). Catalysed by branched-chain amino acid aminotransferase: KE3_0806.
(S)-3-Methyl-2-oxopentanoic acid => (S)-2-Methylbutanoyl-CoA. (S)-3-Methyl-2-oxopentanoic acid + CoA + NAD+ <=> (S)-2-Methylbutanoyl-CoA + CO2 + NADH + H+ (R03171, EC 1.2.1.25). Catalysed by dihydrolipoyl dehydrogenase: KE3_0913.
alpha-Isopropylmalate => (2R,3S)-3-Isopropylmalate. (2R,3S)-3-Isopropylmalate <=> alpha-Isopropylmalate (R10170, EC 4.2.1.33). Catalysed by 3-isopropylmalate/(R)-2-methylmalate dehydratase large subunit: KE3_0666; 3-isopropylmalate/(R)-2-methylmalate dehydratase small subunit: KE3_0667.
(2R,3S)-3-Isopropylmalate => 4-Methyl-2-oxopentanoate. (2R,3S)-3-Isopropylmalate + NAD+ <=> 4-Methyl-2-oxopentanoate + CO2 + NADH + H+ (R10052, EC 1.1.1.85). Catalysed by 3-isopropylmalate dehydrogenase: KE3_0664.
4-Methyl-2-oxopentanoate <=> L-Leucine. L-Leucine + 2-Oxoglutarate <=> 4-Methyl-2-oxopentanoate + L-Glutamate (R01090, EC 2.6.1.42). Catalysed by branched-chain amino acid aminotransferase: KE3_0806.
4-Methyl-2-oxopentanoate => 3-Methylbutanoyl-CoA. 4-Methyl-2-oxopentanoate + CoA + NAD+ <=> 3-Methylbutanoyl-CoA + CO2 + NADH + H+ (R01651, EC 1.2.1.25). Catalysed by dihydrolipoyl dehydrogenase: KE3_0913.
2-(2'-Methylthio)ethylmalic acid <=> 3-(2'-Methylthio)ethylmalic acid (R08620, EC 4.2.1.170). Catalysed by 3-isopropylmalate/(R)-2-methylmalate dehydratase large subunit: KE3_0666.
Links 2-Oxo-5-methylthiopentanoic acid and Homomethionine. 2-Oxo-5-methylthiopentanoic acid + L-Amino acid <=> Homomethionine + 2-Oxo acid (R08622, EC 2.6.1.-). Catalysed by branched-chain amino acid aminotransferase: KE3_0806.
2-(3'-Methylthio)propylmalic acid <=> 3-(3'-Methylthio)propylmalic acid (R08624, EC 4.2.1.170). Catalysed by 3-isopropylmalate/(R)-2-methylmalate dehydratase large subunit: KE3_0666.
Links 2-Oxo-6-methylthiohexanoic acid and Dihomomethionine. 2-Oxo-6-methylthiohexanoic acid + L-Amino acid <=> Dihomomethionine + 2-Oxo acid (R08626, EC 2.6.1.-). Catalysed by branched-chain amino acid aminotransferase: KE3_0806.
2-(4'-Methylthio)butylmalic acid <=> 3-(4'-Methylthio)butylmalic acid (R08628, EC 4.2.1.170). Catalysed by 3-isopropylmalate/(R)-2-methylmalate dehydratase large subunit: KE3_0666.
2-(5'-Methylthio)pentylmalic acid <=> 3-(5'-Methylthio)pentylmalic acid (R08634, EC 4.2.1.170). Catalysed by 3-isopropylmalate/(R)-2-methylmalate dehydratase large subunit: KE3_0666.
2-(6'-Methylthio)hexylmalic acid <=> 3-(6'-Methylthio)hexylmalic acid (R08641, EC 4.2.1.170). Catalysed by 3-isopropylmalate/(R)-2-methylmalate dehydratase large subunit: KE3_0666.
2-(7'-Methylthio)heptylmalic acid <=> 3-(7'-Methylthio)heptylmalic acid (R08645, EC 4.2.1.170). Catalysed by 3-isopropylmalate/(R)-2-methylmalate dehydratase large subunit: KE3_0666.

This pathway is 2-Oxocarboxylic acid metabolism - Streptococcus lutetiensis.
KEGG pathway slu01210
Class: Pathway map

2-Oxocarboxylic acids, also called 2-oxo acids and alpha-keto acids, are the most elementary set of metabolites that includes pyruvate (2-oxopropanoate), 2-oxobutanoate, oxaloacetate (2-oxosuccinate) and 2-oxoglutarate. This diagram illustrates the architecture of chain extension and modification reaction modules for 2-oxocarboxylic acids. The chain extension module RM001 is a tricarboxylic pathway where acetyl-CoA derived carbon is used to extend the chain length by one. The chain modification modules RM002 (including RM032) and RM033, together with a reductive amination step (RC00006 or RC00036), generate basic and branched-chain amino acids, respectively. The modification module RM030 is used in the biosynthesis of glucosinolates, a class of plant secondary metabolites, for conversion to oxime followed by addition of thio-glucose moiety. Furthermore, the chain extension from 2-oxoadipate to 2-oxosuberate is followed by coenzyme B biosynthesis in methonogenic archaea.

## Modules complete in this genome
Valine/isoleucine biosynthesis, pyruvate => valine / 2-oxobutanoate => isoleucine (M00019)
Ornithine biosynthesis, glutamate => ornithine (M00028)
Citrate cycle, first carbon oxidation, oxaloacetate => 2-oxoglutarate (M00010)
Leucine biosynthesis, 2-oxoisovalerate => 2-oxoisocaproate (M00432)
Pyruvate oxidation, pyruvate => acetyl-CoA (M00307)

## Related pathways
Citrate cycle (TCA cycle); Arginine biosynthesis; Alanine, aspartate and glutamate metabolism; Glycine, serine and threonine metabolism; Cysteine and methionine metabolism; Valine, leucine and isoleucine biosynthesis; Lysine biosynthesis; Lysine degradation; Pyruvate metabolism; Propanoate metabolism; Methane metabolism
